Cardiolipin Biosynthesis CL(14:0/16:0/16:1(9Z)/16:1(9Z)) (SMP0199711, PW201404)

Organism: Homo sapiens
Category: Metabolite Pathway / Metabolic

Summary
Cardiolipin (CL) is an important component of the inner mitochondrial membrane where it constitutes about 20% of the total lipid composition. It is essential for the optimal function of numerous enzymes that are involved in mitochondrial energy metabolism (Wikipedia). Cardiolipin biosynthesis occurs mainly in the mitochondria, but there also exists an alternative synthesis route for CDP-diacylglycerol that takes place in the endoplasmic reticulum. This second route may supplement this pathway. All membrane-localized enzymes are coloured dark green in the image. First, dihydroxyacetone phosphate (or glycerone phosphate) from glycolysis is used by the cytosolic enzyme glycerol-3-phosphate dehydrogenase [NAD(+)] to synthesize sn-glycerol 3-phosphate. Second, the mitochondrial outer membrane enzyme glycerol-3-phosphate acyltransferase esterifies an acyl-group to the sn-1 position of sn-glycerol 3-phosphate to form 1-acyl-sn-glycerol 3-phosphate (lysophosphatidic acid or LPA). Third, the enzyme 1-acyl-sn-glycerol-3-phosphate acyltransferase converts LPA into phosphatidic acid (PA or 1,2-diacyl-sn-glycerol 3-phosphate) by esterifying an acyl-group to the sn-2 position of the glycerol backbone. PA is then transferred to the inner mitochondrial membrane to continue cardiolipin synthesis. Fourth, magnesium-dependent phosphatidate cytidylyltransferase catalyzes the conversion of PA into CDP-diacylglycerol. Fifth, CDP-diacylglycerol--glycerol-3-phosphate 3-phosphatidyltransferase synthesizes phosphatidylglycerophosphate (PGP). Sixth, phosphatidylglycerophosphatase and protein-tyrosine phosphatase dephosphorylates PGP to form phosphatidylglycerol (PG). Last, cardiolipin synthase catalyzes the synthesis of cardiolipin by transferring a phosphatidyl group from a second CDP-diacylglycerol to PG. It requires a divalent metal cation cofactor.

Proteins
Glycerol-3-phosphate dehydrogenase [NAD(+)], cytoplasmic (GPD1, P21695); 1-Acyl-sn-glycerol-3-phosphate acyltransferase epsilon (AGPAT5, Q9NUQ2); Phosphatidate cytidylyltransferase 2 (CDS2, O95674); CDP-diacylglycerol--glycerol-3-phosphate 3-phosphatidyltransferase, mitochondrial (PGS1, Q32NB8); Phosphatidylglycerophosphatase and protein-tyrosine phosphatase 1 (PTPMT1, Q8WUK0); Cardiolipin synthase (CRLS1, Q9UJA2); Glycerol-3-phosphate acyltransferase

Genes in the diagram
GPAM

Metabolites
CDP-DG(14:0/16:0); CDP-DG(16:1(9Z)/16:1(9Z)); CL(14:0/16:0/16:1(9Z)/16:1(9Z)); Coenzyme A; Cytidine monophosphate; Cytidine triphosphate; Dihydroxyacetone phosphate; Glycerol 3-phosphate; Hydrogen Ion; LysoPA(14:0/0:0); NAD; NADH; PA(14:0/16:0); PG(16:0/16:0); PGP(14:0/16:0); Phosphate; Pyrophosphate; Tetradecanoyl-CoA ; Water

Reactions among these elements
1. Dihydroxyacetone phosphate + NADH => Glycerol 3-phosphate + NAD; catalysed by Glycerol-3-phosphate dehydrogenase [NAD(+)], cytoplasmic (GPD1)
2. CDP-DG(14:0/16:0) + Glycerol 3-phosphate => PGP(14:0/16:0) + Cytidine monophosphate; catalysed by CDP-diacylglycerol--glycerol-3-phosphate 3-phosphatidyltransferase, mitochondrial
3. Tetradecanoyl-CoA  + Glycerol 3-phosphate => Coenzyme A + LysoPA(14:0/0:0); catalysed by Glycerol-3-phosphate acyltransferase (GPAM), glycerol-3-phosphate acyltransferase

References
PMID 16678169, PMID 21173190, PMID 22409430, PMID 18238778, PMID 16460752, PMID 24549054, PMID 7772607, PMID 14702039, PMID 17974005